# Cardiolipin Biosynthesis CL(14:0/14:0/16:0/20:4(5Z,8Z,11Z,14Z)) (SMP0082700, PW083718)

Organism: Caenorhabditis elegans
Category: Metabolic

## Reactions
1. NADH + Dihydroxyacetone phosphate + Hydrogen Ion => NAD + Glycerol 3-phosphate; catalysed by Glycerol-3-phosphate dehydrogenase [NAD(+)], cytoplasmic (gpdh-2)
2. Tetradecanoyl-CoA + Glycerol 3-phosphate => Coenzyme A + LPA(14:0/0:0); catalysed by Probable glycerol-3-phosphate acyltransferase, mitochondrial (acl-6)
3. LPA(14:0/0:0) + Tetradecanoyl-CoA => Coenzyme A + PA(14:0/14:0); catalysed by Putative 1-acyl-sn-glycerol-3-phosphate acyltransferase acl-1 (acl-1)
4. Transport: PA(14:0/14:0) [Mitochondrial Outer Membrane] => PA(14:0/14:0) [Mitochondrial Inner Membrane]
5. PA(14:0/14:0) + Cytidine triphosphate => CDP-DG(14:0/14:0) + Pyrophosphate; catalysed by Phosphatidate cytidylyltransferase (cdgs-1); EC 2.7.7.41
6. CDP-DG(14:0/14:0) + Glycerol 3-phosphate => Cytidine monophosphate + PGP(14:0/14:0); catalysed by CDP-diacylglycerol--glycerol-3-phosphate 3-phosphatidyltransferase (pgs-1); EC 2.7.8.5
7. Water + PGP(14:0/14:0) => PG(14:0/14:0) + Phosphate; catalysed by Uncharacterized protein (F13D11.3)
8. CDP-DG(16:0/20:4(5Z,8Z,11Z,14Z)) + PG(14:0/14:0) => Cytidine monophosphate + CL(14:0/14:0/16:0/20:4(5Z,8Z,11Z,14Z)); catalysed by Probable cardiolipin synthase (CMP-forming) (crls-1)

## Linked pathways
Glycolysis via Dihydroxyacetone phosphate

## Proteins
Probable glycerol-3-phosphate dehydrogenase 2 (gpdh-2, P34517); Probable cardiolipin synthase (CMP-forming) (crls-1, O01916); Uncharacterized protein (F13D11.3, Q19388); CDP-diacylglycerol--glycerol-3-phosphate 3-phosphatidyltransferase (pgs-1, Q9BL79); Phosphatidate cytidylyltransferase (cdgs-1, P53439); Putative 1-acyl-sn-glycerol-3-phosphate acyltransferase acl-1 (acl-1, Q93841); Probable glycerol-3-phosphate acyltransferase, mitochondrial (acl-6, Q22949)

## Metabolites
CDP-DG(14:0/14:0); CDP-DG(16:0/20:4(5Z,8Z,11Z,14Z)); CL(14:0/14:0/16:0/20:4(5Z,8Z,11Z,14Z)); Coenzyme A; Cytidine monophosphate; Cytidine triphosphate; Dihydroxyacetone phosphate; Glycerol 3-phosphate; Hydrogen Ion; LPA(14:0/0:0); NAD; NADH; PA(14:0/14:0); PG(14:0/14:0); PGP(14:0/14:0); Phosphate; Pyrophosphate; Tetradecanoyl-CoA; Water

## Description
Cardiolipin (CL) is an important component of the inner mitochondrial membrane where it constitutes about 20% of the total lipid composition. It is essential for the optimal function of numerous enzymes that are involved in mitochondrial energy metabolism (Wikipedia). Cardiolipin biosynthesis occurs mainly in the mitochondria, but there also exists an alternative synthesis route for CDP-diacylglycerol that takes place in the endoplasmic reticulum. This second route may supplement this pathway. All membrane-localized enzymes are coloured dark green in the image. First, dihydroxyacetone phosphate (or glycerone phosphate) from glycolysis is used by the cytosolic enzyme glycerol-3-phosphate dehydrogenase [NAD(+)] to synthesize sn-glycerol 3-phosphate. Second, the mitochondrial outer membrane enzyme glycerol-3-phosphate acyltransferase esterifies an acyl-group to the sn-1 position of sn-glycerol 3-phosphate to form 1-acyl-sn-glycerol 3-phosphate (lysophosphatidic acid or LPA). Third, the enzyme 1-acyl-sn-glycerol-3-phosphate acyltransferase converts LPA into phosphatidic acid (PA or 1,2-diacyl-sn-glycerol 3-phosphate) by esterifying an acyl-group to the sn-2 position of the glycerol backbone. PA is then transferred to the inner mitochondrial membrane to continue cardiolipin synthesis. Fourth, magnesium-dependent phosphatidate cytidylyltransferase catalyzes the conversion of PA into CDP-diacylglycerol. Fifth, CDP-diacylglycerol--glycerol-3-phosphate 3-phosphatidyltransferase synthesizes phosphatidylglycerophosphate (PGP). Sixth, phosphatidylglycerophosphatase and protein-tyrosine phosphatase dephosphorylates PGP to form phosphatidylglycerol (PG). Last, cardiolipin synthase catalyzes the synthesis of cardiolipin by transferring a phosphatidyl group from a second CDP-diacylglycerol to PG.